One subsystem of 2702.165 (emmamglass/Gardnerella_Pangenome), a genome-scale metabolic model of Gardnerella vaginalis: 5 reactions and 6 genes.
The model file names no subsystems; reactions are grouped by the subsystem or pathway that their identifiers have in BiGG, VMH, KEGG or MetaCyc, so a group may be only a fragment of its pathway.
Gene identifiers with a prefix, such as gvh:HMPREF9231_0868, appear to be sequence matches in KEGG and can belong to other species.

reaction | equation | compartment | EC | gene rule | PMID
Propane-1,2-diol:NAD+ oxidoreductase | 1,2-Propanediol + NAD ⇌ L-Lactaldehyde + NADH + H+ | cytosol | 1.1.1.77 | gvh:HMPREF9231_0868 | -
2-Hydroxybutyrate:NAD+ oxidoreductase | 2-Hydroxybutyrate + NAD ⇌ 2-Oxobutyrate + NADH + H+ | cytosol | 1.1.1.27 | gvg:HMPREF0421_20527 or gva:HMPREF0424_0663 | -
2-Oxobutanoate formate lyase | CoA + 2-Oxobutyrate ⇌ Formate + Propionyl-CoA | cytosol | 2.3.1.-, 2.3.1.54 | gvg:HMPREF0421_20633 | -
PTAALT-RXN | Propionyl-CoA + Phosphate ⇌ Propionyl phosphate + CoA | cytosol | 2.3.1.-, 2.3.1.222, 2.3.1.8 | gvh:HMPREF9231_0975 | -
ATP:propanoate phosphotransferase | Propionate + ATP ⇌ ADP + Propionyl phosphate | cytosol | 2.7.2.1, 2.7.2.15 | gvh:HMPREF9231_0976 | -

Genes: gvh:HMPREF9231_0975, gvh:HMPREF9231_0868, gvg:HMPREF0421_20527, gva:HMPREF0424_0663, gvg:HMPREF0421_20633, gvh:HMPREF9231_0976

Subsystem: Propanoate metabolism